Reactions with no subsystem in Saccharomyces cerevisiae S288C (part 38 of 132)
Subsystem of modelSCE_EST (edkerk/pcSecYeastSpecies), a genome-scale metabolic model of Saccharomyces cerevisiae S288C. It holds 21264 reactions and 874 genes.

7382. YJL097W_COPII_TransM_ERGL1B_sec_Sec12p_Sar1p_Sec23p_Sec24p_Bet1p_Bos1p_complex Pre budding complex forming for soluble proteins (YJL097W_COPII_TransM_ERGL1B_sec_Sec12p_Sar1p_Sec23p_Sec24p_Bet1p_Bos1p_complex)
   H2O + GTP + YJL097W -> H+ + phosphate + GDP + YJL097W_COP_coated  (endoplasmic reticulum)

7383. YJL097W Mature (YJL097W_Mature)
   YJL097W -> YJL097W_mature  (Golgi)

7384. YJL100W ERAD misfold sec Kar2p complex (YJL100W_misfold_ERAD_sec_Kar2p_complex)
   15 H2O + 15 ATP + YJL100W -> 15 H+ + 15 phosphate + 15 ADP + YJL100W_misf  (endoplasmic reticulum)

7385. YJL100W_ERAD2B
   YJL100W_misf -> YJL100W_misf_G1  (endoplasmic reticulum)

7386. YJL100W_ER no real function3 (YJL100W_ERAD3B)
   YJL100W_misf_G1 -> YJL100W_misf_G2  (endoplasmic reticulum)

7387. YJL100W_ER no real function4 (YJL100W_ERAD4B)
   YJL100W_misf_G2 -> YJL100W_misf_G3  (endoplasmic reticulum)

7388. YJL100W_GPImisfoldII (YJL100W_ERAD5B)
   YJL100W_misf_G3 -> YJL100W_misf_G4  (endoplasmic reticulum)

7389. YJL100W_Survaliancecplx formation of misfoled protein_Yos9p_Hrd3p_Hrd1p_Usa1p_Der1p (YJL100W_ERADL_sec_Cue1p_Ubc6p_Ubc7p_Yos9p_Hrd1p_Hrd3p_Der1p_Usa1p_complex)
   YJL100W_misf_G4 -> YJL100W_misf_G5  (endoplasmic reticulum)

7390. YJL100W_cycle_accumulation
   YJL100W_misf -> YJL100W_misf2  (endoplasmic reticulum)

7391. YJL100W cycle accumulation sec acc kar2p complex (YJL100W_cycle_accumulation_sec_acc_Kar2p_complex)
   150 H2O + 150 ATP + YJL100W_misf2 -> 150 H+ + 150 phosphate + 150 ADP + YJL100W_misfolding_acc  (endoplasmic reticulum)

7392. YJL100W ERAD sec Dsk2p Rad23p Uba1p complex (YJL100W_ERAD7C_sec_Dsk2p_Rad23p_Uba1p_complex)
   YJL100W_misf_G6 -> YJL100W_misfolding  (cytoplasm)

7393. YJL100W_degradation_misfolding_c
   YJL100W_misfolding -> YJL100W_subunit  (cytoplasm)

7394. r_YJL100W_subunit_degradation
   789 H2O + 789 ATP + YJL100W_subunit -> 789 H+ + 789 phosphate + 47 L-glutamate + 9 L-methionine + 27 L-alanine + 31 L-glutamine + 789 ADP + 28 L-aspartate + 25 L-glycine + 29 L-arginine + 34 L-asparagine + 57 L-serine + 9 L-cysteine + 20 L-histidine + 26 L-isoleucine + 44 L-proline + 30 L-threonine + 15 L-tryptophan + 25 L-tyrosine + 51 L-leucine + 38 L-lysine + 31 L-phenylalanine + 32 L-valine  (cytoplasm)

7395. YJL100W_s_COPII_normal_ERGL1A_sec_Sec12p_Sar1p_Sec23p_Sec24p_Erv29p_Bet1p_Bos1p_complex Pre budding complex forming for soluble proteins (YJL100W_COPII_normal_ERGL1A_sec_Sec12p_Sar1p_Sec23p_Sec24p_Erv29p_Bet1p_Bos1p_complex)
   H2O + GTP + YJL100W -> H+ + phosphate + GDP + YJL100W_COP_coated  (endoplasmic reticulum)

7396. YJL100W Mature (YJL100W_Mature)
   YJL100W -> YJL100W_mature  (Golgi)

7397. YJL129C_degradation_misfolding_c
   YJL129C_misfolding -> YJL129C_subunit  (cytoplasm)

7398. r_YJL129C_subunit_degradation
   1578 H2O + 1578 ATP + YJL129C_subunit -> 1578 H+ + 1578 phosphate + 62 L-glutamate + 27 L-methionine + 51 L-alanine + 41 L-glutamine + 1578 ADP + 92 L-aspartate + 70 L-glycine + 75 L-arginine + 83 L-asparagine + 122 L-serine + 9 L-cysteine + 38 L-histidine + 74 L-isoleucine + 49 L-proline + 75 L-threonine + 16 L-tryptophan + 43 L-tyrosine + 97 L-leucine + 84 L-lysine + 54 L-phenylalanine + 53 L-valine  (cytoplasm)

7399. YJL129C M8 GLNG Golgi N linked glycosylation I sec Och1p complex (YJL129C_GLNG_Golgi_N_linked_glycosylation_I_sec_Och1p_complex)
   15 GDP-alpha-D-mannose + YJL129C_M8 -> 15 GDP + YJL129C_M8_GNG_G1  (Golgi)

7400. YJL129C M8 GLNG Golgi N linked glycosylation II sec MPOLI complex (YJL129C_GLNG_Golgi_N_linked_glycosylation_II_sec_MPOLI_complex)
   135 GDP-alpha-D-mannose + YJL129C_M8_GNG_G1 -> 135 GDP + YJL129C_M8_GNG_G2  (Golgi)

7401. YJL129C M8 GLNG Golgi N linked glycosylation III sec MPoLII complex (YJL129C_GLNG_Golgi_N_linked_glycosylation_III_sec_MPoLII_complex)
   450 GDP-alpha-D-mannose + YJL129C_M8_GNG_G2 -> 450 GDP + YJL129C_M8_GNG_G3  (Golgi)

7402. YJL129C M8 GLNG Golgi N linked glycosylation II sec Mnn1p Mnn2p Mnn5p complex (YJL129C_GLNG_Golgi_N_linked_glycosylation_II_sec_Mnn1p_Mnn2p_Mnn5p_complex)
   15 GDP-alpha-D-mannose + YJL129C_M8_GNG_G3 -> 15 GDP + YJL129C_M8_GNG_G4  (Golgi)

7403. YJL129C_M8_GNG_G4 Mature (YJL129C_Mature)
   YJL129C_M8_GNG_G4 -> YJL129C_M8_GNG_G4_mature  (Golgi)

7404. YJL133W folding into m (YJL133W_folding_m)
   YJL133W_peptide -> YJL133W_folding  (mitochondrion)

7405. YJL133W Misfolding (YJL133W_misfold_m)
   YJL133W_folding -> YJL133W_misfolding  (mitochondrion)

7406. YJL133W Misfolding (YJL133W_degradation_misfolding_m)
   YJL133W_misfolding -> YJL133W_subunit  (mitochondrion)

7407. YJL134W ERAD misfold sec Kar2p complex (YJL134W_misfold_ERAD_sec_Kar2p_complex)
   10 H2O + 10 ATP + YJL134W -> 10 H+ + 10 phosphate + 10 ADP + YJL134W_misf  (endoplasmic reticulum)

7408. YJL134W_ERAD2B
   YJL134W_misf -> YJL134W_misf_G1  (endoplasmic reticulum)

7409. YJL134W_ER no real function3 (YJL134W_ERAD3B)
   YJL134W_misf_G1 -> YJL134W_misf_G2  (endoplasmic reticulum)

7410. YJL134W_ER no real function4 (YJL134W_ERAD4B)
   YJL134W_misf_G2 -> YJL134W_misf_G3  (endoplasmic reticulum)

7411. YJL134W_GPImisfoldII (YJL134W_ERAD5B)
   YJL134W_misf_G3 -> YJL134W_misf_G4  (endoplasmic reticulum)

7412. YJL134W sec Cue1p Ubc6p Ubc7p Hrd1p Hrd3p Der1p complex (YJL134W_ERADM_sec_Cue1p_Ubc6p_Ubc7p_Hrd1p_Hrd3p_Der1p_complex)
   YJL134W_misf_G4 -> YJL134W_misf_G5  (endoplasmic reticulum)

7413. YJL134W_ERADM2_sec_Cue1p_Ubc6p_Ubc7p_Doa10p_complex
   YJL134W_misf_G4 -> YJL134W_misf_G5  (endoplasmic reticulum)

7414. YJL134W_cycle_accumulation
   YJL134W_misf -> YJL134W_misf2  (endoplasmic reticulum)

7415. YJL134W cycle accumulation sec acc kar2p complex (YJL134W_cycle_accumulation_sec_acc_Kar2p_complex)
   100 H2O + 100 ATP + YJL134W_misf2 -> 100 H+ + 100 phosphate + 100 ADP + YJL134W_misfolding_acc  (endoplasmic reticulum)

7416. YJL134W ERAD sec Dsk2p Rad23p Uba1p complex (YJL134W_ERAD7C_sec_Dsk2p_Rad23p_Uba1p_complex)
   YJL134W_misf_G6 -> YJL134W_misfolding  (cytoplasm)

7417. YJL134W_degradation_misfolding_c
   YJL134W_misfolding -> YJL134W_subunit  (cytoplasm)

7418. r_YJL134W_subunit_degradation
   531 H2O + 531 ATP + YJL134W_subunit -> 531 H+ + 531 phosphate + 15 L-glutamate + 14 L-methionine + 14 L-alanine + 6 L-glutamine + 531 ADP + 14 L-aspartate + 27 L-glycine + 23 L-arginine + 16 L-asparagine + 26 L-serine + 13 L-cysteine + 10 L-histidine + 23 L-isoleucine + 22 L-proline + 21 L-threonine + 10 L-tryptophan + 24 L-tyrosine + 50 L-leucine + 20 L-lysine + 29 L-phenylalanine + 33 L-valine  (cytoplasm)

7419. YJL134W_COPII_TransM_ERGL1B_sec_Sec12p_Sar1p_Sec23p_Sec24p_Bet1p_Bos1p_complex Pre budding complex forming for soluble proteins (YJL134W_COPII_TransM_ERGL1B_sec_Sec12p_Sar1p_Sec23p_Sec24p_Bet1p_Bos1p_complex)
   H2O + GTP + YJL134W -> H+ + phosphate + GDP + YJL134W_COP_coated  (endoplasmic reticulum)

7420. YJL134W Mature (YJL134W_Mature)
   YJL134W -> YJL134W_mature  (Golgi)

7421. YJL137C_degradation_misfolding_c
   YJL137C_misfolding -> YJL137C_subunit  (cytoplasm)

7422. r_YJL137C_subunit_degradation
   494 H2O + 494 ATP + YJL137C_subunit -> 494 H+ + 494 phosphate + 26 L-glutamate + 7 L-methionine + 18 L-alanine + 22 L-glutamine + 494 ADP + 26 L-aspartate + 10 L-glycine + 15 L-arginine + 17 L-asparagine + 20 L-serine + 5 L-cysteine + 12 L-histidine + 25 L-isoleucine + 21 L-proline + 23 L-threonine + 6 L-tryptophan + 15 L-tyrosine + 49 L-leucine + 27 L-lysine + 23 L-phenylalanine + 14 L-valine  (cytoplasm)

7423. YJL137C OG M1 GLOG Golgi O linked manosylation I sec Kre2p ktr1p ktr3p complex (YJL137C_GLOG_Golgi_O_linked_manosylation_I_sec_Kre2p_ktr1p_ktr3p_complex)
   9 GDP-alpha-D-mannose + YJL137C_OG_M1 -> 9 GDP + YJL137C_OG_M1_GOG_G1  (Golgi)

7424. YJL137C OG M1 GLOG Golgi O linked manosylation II sec Mnn1p complex (YJL137C_GLOG_Golgi_O_linked_manosylation_II_sec_Mnn1p_complex)
   6 GDP-alpha-D-mannose + YJL137C_OG_M1_GOG_G1 -> 6 GDP + YJL137C_OG_M1_GOG_G2  (Golgi)

7425. YJL137C_OG_M1_GOG_G2 Mature (YJL137C_Mature)
   YJL137C_OG_M1_GOG_G2 -> YJL137C_OG_M1_GOG_G2_mature  (Golgi)

7426. YJL139C_degradation_misfolding_c
   YJL139C_misfolding -> YJL139C_subunit  (cytoplasm)

7427. r_YJL139C_subunit_degradation
   529 H2O + 529 ATP + YJL139C_subunit -> 529 H+ + 529 phosphate + 32 L-glutamate + 8 L-methionine + 15 L-alanine + 10 L-glutamine + 529 ADP + 34 L-aspartate + 20 L-glycine + 28 L-arginine + 20 L-asparagine + 31 L-serine + 7 L-cysteine + 9 L-histidine + 18 L-isoleucine + 15 L-proline + 18 L-threonine + 8 L-tryptophan + 32 L-tyrosine + 34 L-leucine + 21 L-lysine + 29 L-phenylalanine + 19 L-valine  (cytoplasm)

7428. YJL139C M8 GLNG Golgi N linked glycosylation I sec Och1p complex (YJL139C_GLNG_Golgi_N_linked_glycosylation_I_sec_Och1p_complex)
   5 GDP-alpha-D-mannose + YJL139C_M8 -> 5 GDP + YJL139C_M8_GNG_G1  (Golgi)

7429. YJL139C M8 GLNG Golgi N linked glycosylation II sec MPOLI complex (YJL139C_GLNG_Golgi_N_linked_glycosylation_II_sec_MPOLI_complex)
   45 GDP-alpha-D-mannose + YJL139C_M8_GNG_G1 -> 45 GDP + YJL139C_M8_GNG_G2  (Golgi)

7430. YJL139C M8 GLNG Golgi N linked glycosylation III sec MPoLII complex (YJL139C_GLNG_Golgi_N_linked_glycosylation_III_sec_MPoLII_complex)
   150 GDP-alpha-D-mannose + YJL139C_M8_GNG_G2 -> 150 GDP + YJL139C_M8_GNG_G3  (Golgi)

7431. YJL139C M8 GLNG Golgi N linked glycosylation II sec Mnn1p Mnn2p Mnn5p complex (YJL139C_GLNG_Golgi_N_linked_glycosylation_II_sec_Mnn1p_Mnn2p_Mnn5p_complex)
   5 GDP-alpha-D-mannose + YJL139C_M8_GNG_G3 -> 5 GDP + YJL139C_M8_GNG_G4  (Golgi)

7432. YJL139C_M8_GNG_G4 Mature (YJL139C_Mature)
   YJL139C_M8_GNG_G4 -> YJL139C_M8_GNG_G4_mature  (Golgi)

7433. YJL166W folding into m (YJL166W_folding_m)
   YJL166W_peptide -> YJL166W_folding  (mitochondrion)

7434. YJL166W Misfolding (YJL166W_misfold_m)
   YJL166W_folding -> YJL166W_misfolding  (mitochondrion)

7435. YJL166W Misfolding (YJL166W_degradation_misfolding_m)
   YJL166W_misfolding -> YJL166W_subunit  (mitochondrion)

7436. YJL168C folding into n (YJL168C_folding_n)
   YJL168C_peptide -> YJL168C_folding  (nucleus)

7437. YJL168C Misfolding (YJL168C_misfold_n)
   YJL168C_folding -> YJL168C_misfolding  (nucleus)

7438. YJL168C Misfolding (YJL168C_degradation_misfolding_n)
   YJL168C_misfolding -> YJL168C_subunit  (nucleus)

7439. YJL180C folding into m (YJL180C_folding_m)
   YJL180C_peptide -> YJL180C_folding  (mitochondrion)

7440. YJL180C Misfolding (YJL180C_misfold_m)
   YJL180C_folding -> YJL180C_misfolding  (mitochondrion)

7441. YJL180C Misfolding (YJL180C_degradation_misfolding_m)
   YJL180C_misfolding -> YJL180C_subunit  (mitochondrion)

7442. YJL196C ERAD misfold sec Kar2p complex (YJL196C_misfold_ERAD_sec_Kar2p_complex)
   8 H2O + 8 ATP + YJL196C -> 8 H+ + 8 phosphate + 8 ADP + YJL196C_misf  (endoplasmic reticulum)

7443. YJL196C_ERAD2B
   YJL196C_misf -> YJL196C_misf_G1  (endoplasmic reticulum)

7444. YJL196C_ER no real function3 (YJL196C_ERAD3B)
   YJL196C_misf_G1 -> YJL196C_misf_G2  (endoplasmic reticulum)

7445. YJL196C_ER no real function4 (YJL196C_ERAD4B)
   YJL196C_misf_G2 -> YJL196C_misf_G3  (endoplasmic reticulum)

7446. YJL196C_GPImisfoldII (YJL196C_ERAD5B)
   YJL196C_misf_G3 -> YJL196C_misf_G4  (endoplasmic reticulum)

7447. YJL196C sec Cue1p Ubc6p Ubc7p Hrd1p Hrd3p Der1p complex (YJL196C_ERADM_sec_Cue1p_Ubc6p_Ubc7p_Hrd1p_Hrd3p_Der1p_complex)
   YJL196C_misf_G4 -> YJL196C_misf_G5  (endoplasmic reticulum)

7448. YJL196C_ERADM2_sec_Cue1p_Ubc6p_Ubc7p_Doa10p_complex
   YJL196C_misf_G4 -> YJL196C_misf_G5  (endoplasmic reticulum)

7449. YJL196C_cycle_accumulation
   YJL196C_misf -> YJL196C_misf2  (endoplasmic reticulum)

7450. YJL196C cycle accumulation sec acc kar2p complex (YJL196C_cycle_accumulation_sec_acc_Kar2p_complex)
   80 H2O + 80 ATP + YJL196C_misf2 -> 80 H+ + 80 phosphate + 80 ADP + YJL196C_misfolding_acc  (endoplasmic reticulum)

7451. YJL196C ERAD sec Dsk2p Rad23p Uba1p complex (YJL196C_ERAD7C_sec_Dsk2p_Rad23p_Uba1p_complex)
   YJL196C_misf_G6 -> YJL196C_misfolding  (cytoplasm)

7452. YJL196C_degradation_misfolding_c
   YJL196C_misfolding -> YJL196C_subunit  (cytoplasm)

7453. r_YJL196C_subunit_degradation
   403 H2O + 403 ATP + YJL196C_subunit -> 403 H+ + 403 phosphate + 9 L-glutamate + 12 L-methionine + 22 L-alanine + 10 L-glutamine + 403 ADP + 7 L-aspartate + 13 L-glycine + 13 L-arginine + 12 L-asparagine + 16 L-serine + 7 L-cysteine + 7 L-histidine + 16 L-isoleucine + 11 L-proline + 18 L-threonine + 10 L-tryptophan + 22 L-tyrosine + 36 L-leucine + 18 L-lysine + 22 L-phenylalanine + 30 L-valine  (cytoplasm)

7454. YJL196C_COPII_TransM_ERGL1B_sec_Sec12p_Sar1p_Sec23p_Sec24p_Bet1p_Bos1p_complex Pre budding complex forming for soluble proteins (YJL196C_COPII_TransM_ERGL1B_sec_Sec12p_Sar1p_Sec23p_Sec24p_Bet1p_Bos1p_complex)
   H2O + GTP + YJL196C -> H+ + phosphate + GDP + YJL196C_COP_coated  (endoplasmic reticulum)

7455. YJL196C Mature (YJL196C_Mature)
   YJL196C -> YJL196C_mature  (Golgi)

7456. YJL196C_mature_GLER3_final demand (YJL196C_GLER3_Final_demand)
   YJL196C_mature -> YJL196C_folding  (endoplasmic reticulum)

7457. YJL198W ERAD misfold sec Kar2p complex (YJL198W_misfold_ERAD_sec_Kar2p_complex)
   22 H2O + 22 ATP + YJL198W -> 22 H+ + 22 phosphate + 22 ADP + YJL198W_misf  (endoplasmic reticulum)

7458. YJL198W_ERAD2B
   YJL198W_misf -> YJL198W_misf_G1  (endoplasmic reticulum)

7459. YJL198W_ER no real function3 (YJL198W_ERAD3B)
   YJL198W_misf_G1 -> YJL198W_misf_G2  (endoplasmic reticulum)

7460. YJL198W_ER no real function4 (YJL198W_ERAD4B)
   YJL198W_misf_G2 -> YJL198W_misf_G3  (endoplasmic reticulum)

7461. YJL198W_GPImisfoldII (YJL198W_ERAD5B)
   YJL198W_misf_G3 -> YJL198W_misf_G4  (endoplasmic reticulum)

7462. YJL198W_Survaliancecplx formation of misfoled protein_Yos9p_Hrd3p_Hrd1p_Usa1p_Der1p (YJL198W_ERADL_sec_Cue1p_Ubc6p_Ubc7p_Yos9p_Hrd1p_Hrd3p_Der1p_Usa1p_complex)
   YJL198W_misf_G4 -> YJL198W_misf_G5  (endoplasmic reticulum)

7463. YJL198W_cycle_accumulation
   YJL198W_misf -> YJL198W_misf2  (endoplasmic reticulum)

7464. YJL198W cycle accumulation sec acc kar2p complex (YJL198W_cycle_accumulation_sec_acc_Kar2p_complex)
   220 H2O + 220 ATP + YJL198W_misf2 -> 220 H+ + 220 phosphate + 220 ADP + YJL198W_misfolding_acc  (endoplasmic reticulum)

7465. YJL198W ERAD sec Dsk2p Rad23p Uba1p complex (YJL198W_ERAD7C_sec_Dsk2p_Rad23p_Uba1p_complex)
   YJL198W_misf_G6 -> YJL198W_misfolding  (cytoplasm)

7466. YJL198W_degradation_misfolding_c
   YJL198W_misfolding -> YJL198W_subunit  (cytoplasm)

7467. r_YJL198W_subunit_degradation
   1145 H2O + 1145 ATP + YJL198W_subunit -> 1145 H+ + 1145 phosphate + 41 L-glutamate + 23 L-methionine + 75 L-alanine + 26 L-glutamine + 1145 ADP + 47 L-aspartate + 47 L-glycine + 20 L-arginine + 38 L-asparagine + 73 L-serine + 10 L-cysteine + 12 L-histidine + 69 L-isoleucine + 31 L-proline + 52 L-threonine + 12 L-tryptophan + 28 L-tyrosine + 106 L-leucine + 66 L-lysine + 50 L-phenylalanine + 56 L-valine  (cytoplasm)

7468. YJL198W_COPII_TransM_ERGL1B_sec_Sec12p_Sar1p_Sec23p_Sec24p_Bet1p_Bos1p_complex Pre budding complex forming for soluble proteins (YJL198W_COPII_TransM_ERGL1B_sec_Sec12p_Sar1p_Sec23p_Sec24p_Bet1p_Bos1p_complex)
   H2O + GTP + YJL198W -> H+ + phosphate + GDP + YJL198W_COP_coated  (endoplasmic reticulum)

7469. YJL198W Mature (YJL198W_Mature)
   YJL198W -> YJL198W_mature  (Golgi)

7470. YJL200C folding into m (YJL200C_folding_m)
   YJL200C_peptide -> YJL200C_folding  (mitochondrion)

7471. YJL200C Misfolding (YJL200C_misfold_m)
   YJL200C_folding -> YJL200C_misfolding  (mitochondrion)

7472. YJL200C Misfolding (YJL200C_degradation_misfolding_m)
   YJL200C_misfolding -> YJL200C_subunit  (mitochondrion)

7473. YJL212C_degradation_misfolding_c
   YJL212C_misfolding -> YJL212C_subunit  (cytoplasm)

7474. r_YJL212C_subunit_degradation
   1038 H2O + 1038 ATP + YJL212C_subunit -> 1038 H+ + 1038 phosphate + 25 L-glutamate + 23 L-methionine + 47 L-alanine + 22 L-glutamine + 1038 ADP + 29 L-aspartate + 47 L-glycine + 26 L-arginine + 46 L-asparagine + 52 L-serine + 12 L-cysteine + 12 L-histidine + 59 L-isoleucine + 43 L-proline + 49 L-threonine + 26 L-tryptophan + 45 L-tyrosine + 71 L-leucine + 42 L-lysine + 60 L-phenylalanine + 64 L-valine  (cytoplasm)

7475. YJL212C M8 GLNG Golgi N linked glycosylation I sec Och1p complex (YJL212C_GLNG_Golgi_N_linked_glycosylation_I_sec_Och1p_complex)
   2 GDP-alpha-D-mannose + YJL212C_M8 -> 2 GDP + YJL212C_M8_GNG_G1  (Golgi)

7476. YJL212C M8 GLNG Golgi N linked glycosylation II sec MPOLI complex (YJL212C_GLNG_Golgi_N_linked_glycosylation_II_sec_MPOLI_complex)
   18 GDP-alpha-D-mannose + YJL212C_M8_GNG_G1 -> 18 GDP + YJL212C_M8_GNG_G2  (Golgi)

7477. YJL212C M8 GLNG Golgi N linked glycosylation III sec MPoLII complex (YJL212C_GLNG_Golgi_N_linked_glycosylation_III_sec_MPoLII_complex)
   60 GDP-alpha-D-mannose + YJL212C_M8_GNG_G2 -> 60 GDP + YJL212C_M8_GNG_G3  (Golgi)

7478. YJL212C M8 GLNG Golgi N linked glycosylation II sec Mnn1p Mnn2p Mnn5p complex (YJL212C_GLNG_Golgi_N_linked_glycosylation_II_sec_Mnn1p_Mnn2p_Mnn5p_complex)
   2 GDP-alpha-D-mannose + YJL212C_M8_GNG_G3 -> 2 GDP + YJL212C_M8_GNG_G4  (Golgi)

7479. YJL212C_M8_GNG_G4 Mature (YJL212C_Mature)
   YJL212C_M8_GNG_G4 -> YJL212C_M8_GNG_G4_mature  (Golgi)

7480. YJL214W_degradation_misfolding_c
   YJL214W_misfolding -> YJL214W_subunit  (cytoplasm)

7481. r_YJL214W_subunit_degradation
   739 H2O + 739 ATP + YJL214W_subunit -> 739 H+ + 739 phosphate + 32 L-glutamate + 22 L-methionine + 37 L-alanine + 11 L-glutamine + 739 ADP + 20 L-aspartate + 46 L-glycine + 20 L-arginine + 21 L-asparagine + 47 L-serine + 18 L-cysteine + 4 L-histidine + 40 L-isoleucine + 21 L-proline + 36 L-threonine + 11 L-tryptophan + 27 L-tyrosine + 42 L-leucine + 25 L-lysine + 43 L-phenylalanine + 47 L-valine  (cytoplasm)

7482. YJL214W M8 GLNG Golgi N linked glycosylation I sec Och1p complex (YJL214W_GLNG_Golgi_N_linked_glycosylation_I_sec_Och1p_complex)
   3 GDP-alpha-D-mannose + YJL214W_M8 -> 3 GDP + YJL214W_M8_GNG_G1  (Golgi)

7483. YJL214W M8 GLNG Golgi N linked glycosylation II sec MPOLI complex (YJL214W_GLNG_Golgi_N_linked_glycosylation_II_sec_MPOLI_complex)
   27 GDP-alpha-D-mannose + YJL214W_M8_GNG_G1 -> 27 GDP + YJL214W_M8_GNG_G2  (Golgi)

7484. YJL214W M8 GLNG Golgi N linked glycosylation III sec MPoLII complex (YJL214W_GLNG_Golgi_N_linked_glycosylation_III_sec_MPoLII_complex)
   90 GDP-alpha-D-mannose + YJL214W_M8_GNG_G2 -> 90 GDP + YJL214W_M8_GNG_G3  (Golgi)

7485. YJL214W M8 GLNG Golgi N linked glycosylation II sec Mnn1p Mnn2p Mnn5p complex (YJL214W_GLNG_Golgi_N_linked_glycosylation_II_sec_Mnn1p_Mnn2p_Mnn5p_complex)
   3 GDP-alpha-D-mannose + YJL214W_M8_GNG_G3 -> 3 GDP + YJL214W_M8_GNG_G4  (Golgi)

7486. YJL214W_M8_GNG_G4 Mature (YJL214W_Mature)
   YJL214W_M8_GNG_G4 -> YJL214W_M8_GNG_G4_mature  (Golgi)

7487. YJL219W_degradation_misfolding_c
   YJL219W_misfolding -> YJL219W_subunit  (cytoplasm)

7488. r_YJL219W_subunit_degradation
   737 H2O + 737 ATP + YJL219W_subunit -> 737 H+ + 737 phosphate + 19 L-glutamate + 18 L-methionine + 38 L-alanine + 16 L-glutamine + 737 ADP + 21 L-aspartate + 51 L-glycine + 20 L-arginine + 24 L-asparagine + 47 L-serine + 11 L-cysteine + 4 L-histidine + 46 L-isoleucine + 18 L-proline + 42 L-threonine + 13 L-tryptophan + 25 L-tyrosine + 45 L-leucine + 25 L-lysine + 42 L-phenylalanine + 43 L-valine  (cytoplasm)

7489. YJL219W M8 GLNG Golgi N linked glycosylation I sec Och1p complex (YJL219W_GLNG_Golgi_N_linked_glycosylation_I_sec_Och1p_complex)
   2 GDP-alpha-D-mannose + YJL219W_M8 -> 2 GDP + YJL219W_M8_GNG_G1  (Golgi)

7490. YJL219W M8 GLNG Golgi N linked glycosylation II sec MPOLI complex (YJL219W_GLNG_Golgi_N_linked_glycosylation_II_sec_MPOLI_complex)
   18 GDP-alpha-D-mannose + YJL219W_M8_GNG_G1 -> 18 GDP + YJL219W_M8_GNG_G2  (Golgi)

7491. YJL219W M8 GLNG Golgi N linked glycosylation III sec MPoLII complex (YJL219W_GLNG_Golgi_N_linked_glycosylation_III_sec_MPoLII_complex)
   60 GDP-alpha-D-mannose + YJL219W_M8_GNG_G2 -> 60 GDP + YJL219W_M8_GNG_G3  (Golgi)

7492. YJL219W M8 GLNG Golgi N linked glycosylation II sec Mnn1p Mnn2p Mnn5p complex (YJL219W_GLNG_Golgi_N_linked_glycosylation_II_sec_Mnn1p_Mnn2p_Mnn5p_complex)
   2 GDP-alpha-D-mannose + YJL219W_M8_GNG_G3 -> 2 GDP + YJL219W_M8_GNG_G4  (Golgi)

7493. YJL219W_M8_GNG_G4 Mature (YJL219W_Mature)
   YJL219W_M8_GNG_G4 -> YJL219W_M8_GNG_G4_mature  (Golgi)

7494. YJR001W ERAD misfold sec Kar2p complex (YJR001W_misfold_ERAD_sec_Kar2p_complex)
   15 H2O + 15 ATP + YJR001W -> 15 H+ + 15 phosphate + 15 ADP + YJR001W_misf  (endoplasmic reticulum)

7495. YJR001W_ERAD2B
   YJR001W_misf -> YJR001W_misf_G1  (endoplasmic reticulum)

7496. YJR001W_ER no real function3 (YJR001W_ERAD3B)
   YJR001W_misf_G1 -> YJR001W_misf_G2  (endoplasmic reticulum)

7497. YJR001W_ER no real function4 (YJR001W_ERAD4B)
   YJR001W_misf_G2 -> YJR001W_misf_G3  (endoplasmic reticulum)

7498. YJR001W_GPImisfoldII (YJR001W_ERAD5B)
   YJR001W_misf_G3 -> YJR001W_misf_G4  (endoplasmic reticulum)

7499. YJR001W_Survaliancecplx formation of misfoled protein_Yos9p_Hrd3p_Hrd1p_Usa1p_Der1p (YJR001W_ERADL_sec_Cue1p_Ubc6p_Ubc7p_Yos9p_Hrd1p_Hrd3p_Der1p_Usa1p_complex)
   YJR001W_misf_G4 -> YJR001W_misf_G5  (endoplasmic reticulum)

7500. YJR001W_cycle_accumulation
   YJR001W_misf -> YJR001W_misf2  (endoplasmic reticulum)

7501. YJR001W cycle accumulation sec acc kar2p complex (YJR001W_cycle_accumulation_sec_acc_Kar2p_complex)
   150 H2O + 150 ATP + YJR001W_misf2 -> 150 H+ + 150 phosphate + 150 ADP + YJR001W_misfolding_acc  (endoplasmic reticulum)

7502. YJR001W ERAD sec Dsk2p Rad23p Uba1p complex (YJR001W_ERAD7C_sec_Dsk2p_Rad23p_Uba1p_complex)
   YJR001W_misf_G6 -> YJR001W_misfolding  (cytoplasm)

7503. YJR001W_degradation_misfolding_c
   YJR001W_misfolding -> YJR001W_subunit  (cytoplasm)

7504. r_YJR001W_subunit_degradation
   782 H2O + 782 ATP + YJR001W_subunit -> 782 H+ + 782 phosphate + 16 L-glutamate + 14 L-methionine + 43 L-alanine + 10 L-glutamine + 782 ADP + 31 L-aspartate + 44 L-glycine + 28 L-arginine + 29 L-asparagine + 54 L-serine + 14 L-cysteine + 8 L-histidine + 51 L-isoleucine + 29 L-proline + 43 L-threonine + 5 L-tryptophan + 12 L-tyrosine + 72 L-leucine + 24 L-lysine + 34 L-phenylalanine + 42 L-valine  (cytoplasm)

7505. YJR001W_COPII_TransM_ERGL1B_sec_Sec12p_Sar1p_Sec23p_Sec24p_Bet1p_Bos1p_complex Pre budding complex forming for soluble proteins (YJR001W_COPII_TransM_ERGL1B_sec_Sec12p_Sar1p_Sec23p_Sec24p_Bet1p_Bos1p_complex)
   H2O + GTP + YJR001W -> H+ + phosphate + GDP + YJR001W_COP_coated  (endoplasmic reticulum)

7506. YJR001W Mature (YJR001W_Mature)
   YJR001W -> YJR001W_mature  (Golgi)

7507. YJR013W_GPI_the luminal part of the protein is attached to a GPI anchor via a phosphoethanolaminethe luminal part of the protein is attached to a GPI anchor via a phosphoethanolamine_GPIR_complex (YJR013W_GPIRI_sec_GPIR_complex)
   6-O-2-O-((2-aminoethyl)phosphoryl)-alpha-D-mannosyl-(1-2)-{alpha-D-mannosyl-2-O-((2-aminoethyl)phosphoryl)-(1-2)-alpha-D-mannosyl-(1-6)-2-O-((2-aminoethyl)phosphoryl)-alpha-D-mannosyl-(1-4)-alpha-D-glucosaminyl}-O-acyl-1-phosphatidyl-1D-myo-inositol + YJR013W -> H2O + YJR013W_GPI_G1  (endoplasmic reticulum)

7508. YJR013W_GPI_removal of the unsaturated acyl chain at the sn-2 position of diacylglycerol to form lyso-GPI_Per1p (YJR013W_GPIRIII_sec_Per1p_complex)
   H2O + YJR013W_GPI_G2 -> oleate + YJR013W_GPI_G3  (endoplasmic reticulum)

7509. YJR013W_GPI_C26 saturated acyl chain is transferred to the sn-2 position_Gup1p (YJR013W_GPIRIV_sec_Gup1p_complex)
   hexacosanoyl-CoA + YJR013W_GPI_G3 -> H+ + CoA + YJR013W_GPI_G4  (endoplasmic reticulum)

7510. YJR013W GPI G6 ERAD sec Dsk2p Rad23p Uba1p complex (YJR013W_ERAD7C_sec_Dsk2p_Rad23p_Uba1p_complex)
   YJR013W_GPI_G6_misf_G6 -> YJR013W_misfolding  (cytoplasm)

7511. YJR013W_degradation_misfolding_c
   YJR013W_misfolding -> YJR013W_subunit  (cytoplasm)

7512. r_YJR013W_subunit_degradation
   496 H2O + 496 ATP + YJR013W_subunit -> 496 H+ + 496 phosphate + 9 L-glutamate + 7 L-methionine + 16 L-alanine + 13 L-glutamine + 496 ADP + 11 L-aspartate + 23 L-glycine + 14 L-arginine + 21 L-asparagine + 19 L-serine + 6 L-cysteine + 8 L-histidine + 30 L-isoleucine + 13 L-proline + 26 L-threonine + 12 L-tryptophan + 30 L-tyrosine + 54 L-leucine + 18 L-lysine + 29 L-phenylalanine + 24 L-valine  (cytoplasm)

7513. YJR013W_GPI_G6 Mature (YJR013W_Mature)
   YJR013W_GPI_G6 -> YJR013W_GPI_G6_mature  (Golgi)

7514. YJR016C folding into m (YJR016C_folding_m)
   YJR016C_peptide -> YJR016C_folding  (mitochondrion)

7515. YJR016C Misfolding (YJR016C_misfold_m)
   YJR016C_folding -> YJR016C_misfolding  (mitochondrion)

7516. YJR016C Misfolding (YJR016C_degradation_misfolding_m)
   YJR016C_misfolding -> YJR016C_subunit  (mitochondrion)

7517. YJR019C folding into m (YJR019C_folding_m)
   YJR019C_peptide -> YJR019C_folding  (mitochondrion)

7518. YJR019C Misfolding (YJR019C_misfold_m)
   YJR019C_folding -> YJR019C_misfolding  (mitochondrion)

7519. YJR019C Misfolding (YJR019C_degradation_misfolding_m)
   YJR019C_misfolding -> YJR019C_subunit  (mitochondrion)

7520. YJR040W ERAD misfold sec Kar2p complex (YJR040W_misfold_ERAD_sec_Kar2p_complex)
   20 H2O + 20 ATP + YJR040W -> 20 H+ + 20 phosphate + 20 ADP + YJR040W_misf  (endoplasmic reticulum)

7521. YJR040W_ERAD2B
   YJR040W_misf -> YJR040W_misf_G1  (endoplasmic reticulum)

7522. YJR040W_ER no real function3 (YJR040W_ERAD3B)
   YJR040W_misf_G1 -> YJR040W_misf_G2  (endoplasmic reticulum)

7523. YJR040W_ER no real function4 (YJR040W_ERAD4B)
   YJR040W_misf_G2 -> YJR040W_misf_G3  (endoplasmic reticulum)

7524. YJR040W_GPImisfoldII (YJR040W_ERAD5B)
   YJR040W_misf_G3 -> YJR040W_misf_G4  (endoplasmic reticulum)

7525. YJR040W_Survaliancecplx formation of misfoled protein_Yos9p_Hrd3p_Hrd1p_Usa1p_Der1p (YJR040W_ERADL_sec_Cue1p_Ubc6p_Ubc7p_Yos9p_Hrd1p_Hrd3p_Der1p_Usa1p_complex)
   YJR040W_misf_G4 -> YJR040W_misf_G5  (endoplasmic reticulum)

7526. YJR040W_cycle_accumulation
   YJR040W_misf -> YJR040W_misf2  (endoplasmic reticulum)

7527. YJR040W cycle accumulation sec acc kar2p complex (YJR040W_cycle_accumulation_sec_acc_Kar2p_complex)
   200 H2O + 200 ATP + YJR040W_misf2 -> 200 H+ + 200 phosphate + 200 ADP + YJR040W_misfolding_acc  (endoplasmic reticulum)

7528. YJR040W ERAD sec Dsk2p Rad23p Uba1p complex (YJR040W_ERAD7C_sec_Dsk2p_Rad23p_Uba1p_complex)
   YJR040W_misf_G6 -> YJR040W_misfolding  (cytoplasm)

7529. YJR040W_degradation_misfolding_c
   YJR040W_misfolding -> YJR040W_subunit  (cytoplasm)

7530. r_YJR040W_subunit_degradation
   1012 H2O + 1012 ATP + YJR040W_subunit -> 1012 H+ + 1012 phosphate + 52 L-glutamate + 18 L-methionine + 49 L-alanine + 16 L-glutamine + 1012 ADP + 24 L-aspartate + 50 L-glycine + 31 L-arginine + 35 L-asparagine + 58 L-serine + 14 L-cysteine + 13 L-histidine + 68 L-isoleucine + 22 L-proline + 57 L-threonine + 12 L-tryptophan + 30 L-tyrosine + 78 L-leucine + 43 L-lysine + 50 L-phenylalanine + 60 L-valine  (cytoplasm)

7531. YJR040W_COPII_TransM_ERGL1B_sec_Sec12p_Sar1p_Sec23p_Sec24p_Bet1p_Bos1p_complex Pre budding complex forming for soluble proteins (YJR040W_COPII_TransM_ERGL1B_sec_Sec12p_Sar1p_Sec23p_Sec24p_Bet1p_Bos1p_complex)
   H2O + GTP + YJR040W -> H+ + phosphate + GDP + YJR040W_COP_coated  (endoplasmic reticulum)

7532. YJR040W Mature (YJR040W_Mature)
   YJR040W -> YJR040W_mature  (Golgi)

7533. YJR048W folding into m (YJR048W_folding_m)
   YJR048W_peptide -> YJR048W_folding  (mitochondrion)

7534. YJR048W Misfolding (YJR048W_misfold_m)
   YJR048W_folding -> YJR048W_misfolding  (mitochondrion)

7535. YJR048W Misfolding (YJR048W_degradation_misfolding_m)
   YJR048W_misfolding -> YJR048W_subunit  (mitochondrion)

7536. YJR051W folding into m (YJR051W_folding_m)
   YJR051W_peptide -> YJR051W_folding  (mitochondrion)

7537. YJR051W Misfolding (YJR051W_misfold_m)
   YJR051W_folding -> YJR051W_misfolding  (mitochondrion)

7538. YJR051W Misfolding (YJR051W_degradation_misfolding_m)
   YJR051W_misfolding -> YJR051W_subunit  (mitochondrion)

7539. YJR057W folding into n (YJR057W_folding_n)
   YJR057W_peptide -> YJR057W_folding  (nucleus)

7540. YJR057W Misfolding (YJR057W_misfold_n)
   YJR057W_folding -> YJR057W_misfolding  (nucleus)

7541. YJR057W Misfolding (YJR057W_degradation_misfolding_n)
   YJR057W_misfolding -> YJR057W_subunit  (nucleus)

7542. YJR073C ERAD misfold sec Kar2p complex (YJR073C_misfold_ERAD_sec_Kar2p_complex)
   5 H2O + 5 ATP + YJR073C -> 5 H+ + 5 phosphate + 5 ADP + YJR073C_misf  (endoplasmic reticulum)

7543. YJR073C_ERAD2B
   YJR073C_misf -> YJR073C_misf_G1  (endoplasmic reticulum)

7544. YJR073C_ER no real function3 (YJR073C_ERAD3B)
   YJR073C_misf_G1 -> YJR073C_misf_G2  (endoplasmic reticulum)

7545. YJR073C_ER no real function4 (YJR073C_ERAD4B)
   YJR073C_misf_G2 -> YJR073C_misf_G3  (endoplasmic reticulum)

7546. YJR073C_GPImisfoldII (YJR073C_ERAD5B)
   YJR073C_misf_G3 -> YJR073C_misf_G4  (endoplasmic reticulum)

7547. YJR073C_Survaliancecplx formation of misfoled protein_Yos9p_Hrd3p_Hrd1p_Usa1p_Der1p (YJR073C_ERADL_sec_Cue1p_Ubc6p_Ubc7p_Yos9p_Hrd1p_Hrd3p_Der1p_Usa1p_complex)
   YJR073C_misf_G4 -> YJR073C_misf_G5  (endoplasmic reticulum)

7548. YJR073C_cycle_accumulation
   YJR073C_misf -> YJR073C_misf2  (endoplasmic reticulum)

7549. YJR073C cycle accumulation sec acc kar2p complex (YJR073C_cycle_accumulation_sec_acc_Kar2p_complex)
   50 H2O + 50 ATP + YJR073C_misf2 -> 50 H+ + 50 phosphate + 50 ADP + YJR073C_misfolding_acc  (endoplasmic reticulum)

7550. YJR073C ERAD sec Dsk2p Rad23p Uba1p complex (YJR073C_ERAD7C_sec_Dsk2p_Rad23p_Uba1p_complex)
   YJR073C_misf_G6 -> YJR073C_misfolding  (cytoplasm)

7551. YJR073C_degradation_misfolding_c
   YJR073C_misfolding -> YJR073C_subunit  (cytoplasm)

7552. r_YJR073C_subunit_degradation
   267 H2O + 267 ATP + YJR073C_subunit -> 267 H+ + 267 phosphate + 9 L-glutamate + 13 L-methionine + 14 L-alanine + 8 L-glutamine + 267 ADP + 5 L-aspartate + 17 L-glycine + 7 L-arginine + 8 L-asparagine + 14 L-serine + 4 L-cysteine + 3 L-histidine + 14 L-isoleucine + 6 L-proline + 11 L-threonine + 3 L-tryptophan + 11 L-tyrosine + 21 L-leucine + 13 L-lysine + 11 L-phenylalanine + 15 L-valine  (cytoplasm)

7553. YJR073C_COPII_TransM_ERGL1B_sec_Sec12p_Sar1p_Sec23p_Sec24p_Bet1p_Bos1p_complex Pre budding complex forming for soluble proteins (YJR073C_COPII_TransM_ERGL1B_sec_Sec12p_Sar1p_Sec23p_Sec24p_Bet1p_Bos1p_complex)
   H2O + GTP + YJR073C -> H+ + phosphate + GDP + YJR073C_COP_coated  (endoplasmic reticulum)

7554. YJR073C Mature (YJR073C_Mature)
   YJR073C -> YJR073C_mature  (Golgi)

7555. YJR077C folding into m (YJR077C_folding_m)
   YJR077C_peptide -> YJR077C_folding  (mitochondrion)

7556. YJR077C Misfolding (YJR077C_misfold_m)
   YJR077C_folding -> YJR077C_misfolding  (mitochondrion)

7557. YJR077C Misfolding (YJR077C_degradation_misfolding_m)
   YJR077C_misfolding -> YJR077C_subunit  (mitochondrion)

7558. YJR095W folding into m (YJR095W_folding_m)
   YJR095W_peptide -> YJR095W_folding  (mitochondrion)

7559. YJR095W Misfolding (YJR095W_misfold_m)
   YJR095W_folding -> YJR095W_misfolding  (mitochondrion)

7560. YJR095W Misfolding (YJR095W_degradation_misfolding_m)
   YJR095W_misfolding -> YJR095W_subunit  (mitochondrion)

7561. YJR104C_DSB_PDI_BIP_NEFS_complex Formation of folding complex with Kar2ATP and disulfide bond formation (YJR104C_DSB_sec_BIP_NEFS_complex)
   3.875 H2O + 3.875 ATP + YJR104C -> 3.875 H+ + 3.875 phosphate + 3.875 ADP + YJR104C_Kar2ATPcplx  (endoplasmic reticulum)

7562. YJR104C DSB ERAD sec Dsk2p Rad23p Uba1p complex (YJR104C_ERAD7C_sec_Dsk2p_Rad23p_Uba1p_complex)
   YJR104C_DSB_misf_G6 -> YJR104C_misfolding  (cytoplasm)

7563. YJR104C_degradation_misfolding_c
   YJR104C_misfolding -> YJR104C_subunit  (cytoplasm)

7564. r_YJR104C_subunit_degradation
   200 H2O + 200 ATP + YJR104C_subunit -> 200 H+ + 200 phosphate + 10 L-glutamate + 3 L-methionine + 13 L-alanine + 3 L-glutamine + 200 ADP + 9 L-aspartate + 22 L-glycine + 4 L-arginine + 8 L-asparagine + 11 L-serine + 2 L-cysteine + 6 L-histidine + 6 L-isoleucine + 8 L-proline + 10 L-threonine + L-tyrosine + 6 L-leucine + 10 L-lysine + 6 L-phenylalanine + 17 L-valine  (cytoplasm)

7565. YJR104C_DSB Mature (YJR104C_Mature)
   YJR104C_DSB -> YJR104C_DSB_mature  (Golgi)

7566. YJR105W folding into n (YJR105W_folding_n)
   YJR105W_peptide -> YJR105W_folding  (nucleus)

7567. YJR105W Misfolding (YJR105W_misfold_n)
   YJR105W_folding -> YJR105W_misfolding  (nucleus)

7568. YJR105W Misfolding (YJR105W_degradation_misfolding_n)
   YJR105W_misfolding -> YJR105W_subunit  (nucleus)

7569. YJR121W folding into m (YJR121W_folding_m)
   YJR121W_peptide -> YJR121W_folding  (mitochondrion)

7570. YJR121W Misfolding (YJR121W_misfold_m)
   YJR121W_folding -> YJR121W_misfolding  (mitochondrion)

7571. YJR121W Misfolding (YJR121W_degradation_misfolding_m)
   YJR121W_misfolding -> YJR121W_subunit  (mitochondrion)

7572. YJR131W_DSB_PDI_BIP_NEFS_complex Formation of folding complex with Kar2ATP and disulfide bond formation (YJR131W_DSB_sec_BIP_NEFS_complex)
   13.75 H2O + 13.75 ATP + YJR131W -> 13.75 H+ + 13.75 phosphate + 13.75 ADP + YJR131W_Kar2ATPcplx  (endoplasmic reticulum)

7573. YJR131W_degradation_misfolding_c
   YJR131W_misfolding -> YJR131W_subunit  (cytoplasm)

7574. r_YJR131W_subunit_degradation
   686 H2O + 686 ATP + YJR131W_subunit -> 686 H+ + 686 phosphate + 38 L-glutamate + 16 L-methionine + 22 L-alanine + 14 L-glutamine + 686 ADP + 33 L-aspartate + 36 L-glycine + 24 L-arginine + 21 L-asparagine + 47 L-serine + 5 L-cysteine + 18 L-histidine + 23 L-isoleucine + 19 L-proline + 33 L-threonine + 13 L-tryptophan + 29 L-tyrosine + 60 L-leucine + 27 L-lysine + 27 L-phenylalanine + 24 L-valine  (cytoplasm)

7575. YJR131W DSB M8 GLNG Golgi N linked glycosylation I sec Och1p complex (YJR131W_GLNG_Golgi_N_linked_glycosylation_I_sec_Och1p_complex)
   3 GDP-alpha-D-mannose + YJR131W_DSB_M8 -> 3 GDP + YJR131W_DSB_M8_GNG_G1  (Golgi)

7576. YJR131W DSB M8 GLNG Golgi N linked glycosylation II sec MPOLI complex (YJR131W_GLNG_Golgi_N_linked_glycosylation_II_sec_MPOLI_complex)
   27 GDP-alpha-D-mannose + YJR131W_DSB_M8_GNG_G1 -> 27 GDP + YJR131W_DSB_M8_GNG_G2  (Golgi)

7577. YJR131W DSB M8 GLNG Golgi N linked glycosylation III sec MPoLII complex (YJR131W_GLNG_Golgi_N_linked_glycosylation_III_sec_MPoLII_complex)
   90 GDP-alpha-D-mannose + YJR131W_DSB_M8_GNG_G2 -> 90 GDP + YJR131W_DSB_M8_GNG_G3  (Golgi)

7578. YJR131W DSB M8 GLNG Golgi N linked glycosylation II sec Mnn1p Mnn2p Mnn5p complex (YJR131W_GLNG_Golgi_N_linked_glycosylation_II_sec_Mnn1p_Mnn2p_Mnn5p_complex)
   3 GDP-alpha-D-mannose + YJR131W_DSB_M8_GNG_G3 -> 3 GDP + YJR131W_DSB_M8_GNG_G4  (Golgi)

7579. YJR131W_DSB_M8_GNG_G4 Mature (YJR131W_Mature)
   YJR131W_DSB_M8_GNG_G4 -> YJR131W_DSB_M8_GNG_G4_mature  (Golgi)

7580. YJR139C folding into n (YJR139C_folding_n)
   YJR139C_peptide -> YJR139C_folding  (nucleus)

7581. YJR139C Misfolding (YJR139C_misfold_n)
   YJR139C_folding -> YJR139C_misfolding  (nucleus)

7582. YJR139C Misfolding (YJR139C_degradation_misfolding_n)
   YJR139C_misfolding -> YJR139C_subunit  (nucleus)

7583. YJR143C_degradation_misfolding_c
   YJR143C_misfolding -> YJR143C_subunit  (cytoplasm)

7584. r_YJR143C_subunit_degradation
   990 H2O + 990 ATP + YJR143C_subunit -> 990 H+ + 990 phosphate + 39 L-glutamate + 13 L-methionine + 47 L-alanine + 22 L-glutamine + 990 ADP + 37 L-aspartate + 36 L-glycine + 25 L-arginine + 25 L-asparagine + 56 L-serine + 11 L-cysteine + 27 L-histidine + 44 L-isoleucine + 41 L-proline + 40 L-threonine + 23 L-tryptophan + 39 L-tyrosine + 74 L-leucine + 44 L-lysine + 59 L-phenylalanine + 61 L-valine  (cytoplasm)

7585. YJR143C M8 GLNG Golgi N linked glycosylation I sec Och1p complex (YJR143C_GLNG_Golgi_N_linked_glycosylation_I_sec_Och1p_complex)
   GDP-alpha-D-mannose + YJR143C_M8 -> GDP + YJR143C_M8_GNG_G1  (Golgi)

7586. YJR143C M8 GLNG Golgi N linked glycosylation II sec MPOLI complex (YJR143C_GLNG_Golgi_N_linked_glycosylation_II_sec_MPOLI_complex)
   9 GDP-alpha-D-mannose + YJR143C_M8_GNG_G1 -> 9 GDP + YJR143C_M8_GNG_G2  (Golgi)

7587. YJR143C M8 GLNG Golgi N linked glycosylation III sec MPoLII complex (YJR143C_GLNG_Golgi_N_linked_glycosylation_III_sec_MPoLII_complex)
   30 GDP-alpha-D-mannose + YJR143C_M8_GNG_G2 -> 30 GDP + YJR143C_M8_GNG_G3  (Golgi)

7588. YJR143C M8 GLNG Golgi N linked glycosylation II sec Mnn1p Mnn2p Mnn5p complex (YJR143C_GLNG_Golgi_N_linked_glycosylation_II_sec_Mnn1p_Mnn2p_Mnn5p_complex)
   GDP-alpha-D-mannose + YJR143C_M8_GNG_G3 -> GDP + YJR143C_M8_GNG_G4  (Golgi)

7589. YJR143C_M8_GNG_G4 Mature (YJR143C_Mature)
   YJR143C_M8_GNG_G4 -> YJR143C_M8_GNG_G4_mature  (Golgi)

7590. YJR152W ERAD misfold sec Kar2p complex (YJR152W_misfold_ERAD_sec_Kar2p_complex)
   14 H2O + 14 ATP + YJR152W -> 14 H+ + 14 phosphate + 14 ADP + YJR152W_misf  (endoplasmic reticulum)

7591. YJR152W_ERAD2B
   YJR152W_misf -> YJR152W_misf_G1  (endoplasmic reticulum)

7592. YJR152W_ER no real function3 (YJR152W_ERAD3B)
   YJR152W_misf_G1 -> YJR152W_misf_G2  (endoplasmic reticulum)

7593. YJR152W_ER no real function4 (YJR152W_ERAD4B)
   YJR152W_misf_G2 -> YJR152W_misf_G3  (endoplasmic reticulum)

7594. YJR152W_GPImisfoldII (YJR152W_ERAD5B)
   YJR152W_misf_G3 -> YJR152W_misf_G4  (endoplasmic reticulum)

7595. YJR152W_Survaliancecplx formation of misfoled protein_Yos9p_Hrd3p_Hrd1p_Usa1p_Der1p (YJR152W_ERADL_sec_Cue1p_Ubc6p_Ubc7p_Yos9p_Hrd1p_Hrd3p_Der1p_Usa1p_complex)
   YJR152W_misf_G4 -> YJR152W_misf_G5  (endoplasmic reticulum)

7596. YJR152W_cycle_accumulation
   YJR152W_misf -> YJR152W_misf2  (endoplasmic reticulum)

7597. YJR152W cycle accumulation sec acc kar2p complex (YJR152W_cycle_accumulation_sec_acc_Kar2p_complex)
   140 H2O + 140 ATP + YJR152W_misf2 -> 140 H+ + 140 phosphate + 140 ADP + YJR152W_misfolding_acc  (endoplasmic reticulum)

7598. YJR152W ERAD sec Dsk2p Rad23p Uba1p complex (YJR152W_ERAD7C_sec_Dsk2p_Rad23p_Uba1p_complex)
   YJR152W_misf_G6 -> YJR152W_misfolding  (cytoplasm)

7599. YJR152W_degradation_misfolding_c
   YJR152W_misfolding -> YJR152W_subunit  (cytoplasm)